One subsystem of 1122921.3 (emmamglass/ProbioticsAndWomensHealth), a genome-scale metabolic model of Paenibacillus massiliensis 2301065 = DSM 16942: 5 reactions and 4 genes.
The model file names no subsystems; reactions are grouped by the subsystem or pathway that their identifiers have in BiGG, VMH, KEGG or MetaCyc, so a group may be only a fragment of its pathway.
The model names genes by KEGG entries, such as bacc:BRDCF_p905. These are probably homologs, not this organism's own genes.

1. Udp-2,3-Bis(3-Hydroxytetradecanoyl)Glucosamine:2,3-Bis-(3-Hydroxytetradecanoyl)-Alpha-D-Glucosaminyl-1-Phosphate 2,3-Bis(3-Hydroxytetradecanoyl)-Glucosaminyltransferase, EC 2.4.1.182
   UDP-2,3-bis(3-hydroxytetradecanoyl)glucosamine + Lipid X <=> Lipid A disaccharide + UDP  (cytosol)
   Genes: bacc:BRDCF_p905

2. D-Glycero-Alpha-D-Manno-Heptose 1,7-Bisphosphate 7-Phosphohydrolase, EC 3.1.3.83
   (5R)-5-[(1R)-1-hydroxy-2-(phosphonatooxy)ethyl]-1-O-phosphonato-alpha-D-lyxopyranose + H2O <=> 1-O-phosphonato-D-glycero-alpha-D-manno-heptopyranose + Phosphate  (cytosol)
   Genes: cjz:M635_02805

3. D-Glycero-Beta-D-Manno-Heptose 1,7-Bisphosphate 7-Phosphohydrolase, EC 3.1.3.82
   D-Glycero-D-manno-heptose1-7-bisphosphate + H2O <=> D-Glycero-D-manno-heptose1-phosphate + Phosphate  (cytosol)
   Genes: cjz:M635_02805

4. 3-Deoxy-Manno-Octulosonate-8-Phosphatase, EC 3.1.3.45
   3-Deoxy-D-manno-octulosonate8-phosphate + H2O => Phosphate + KDO  (cytosol)
   Genes: era:ERE_05920

5. CTP:3-deoxy-D-manno-octulosonate cytidylyltransferase, EC 2.7.7.38
   KDO + CTP => CMP-KDO + PPi + H+  (cytosol)
   Genes: lyj:FKV23_08795

Genes: bacc:BRDCF_p905, cjz:M635_02805, lyj:FKV23_08795, era:ERE_05920

Subsystem: Lipopolysaccharide biosynthesis